One subsystem of unknown_taxon_SEED_model (freiburgermsu/CommScores), a genome-scale metabolic model of an organism or community that the file does not name: 6 reactions and 16 genes.
The model file names no subsystems; reactions are grouped by the subsystem or pathway that their identifiers have in BiGG, VMH, KEGG or MetaCyc, so a group may be only a fragment of its pathway.

reaction | equation | compartment | EC | gene rule | PMID
gamma-L-Glutamyl-L-cysteine:glycine ligase (ADP-forming) | ATP + Glycine + gamma-Glutamylcysteine => ADP + Phosphate + GSH + H+ | cytosol | 6.3.2.3 | PAl_S11_assembly.RAST.CDS.3262 or PAl_S11_assembly.RAST.CDS.3262_mRNA | -
Glutathione:hydrogen-peroxide oxidoreductase | H2O2 + 2 GSH => 2 H2O + Oxidized glutathione | cytosol | 1.11.1.9 | PAl_S11_assembly.RAST.CDS.1545 or PAl_S11_assembly.RAST.CDS.1701 | -
glutathione:NADP+ oxidoreductase | NADP + 2 GSH <=> NADPH + H+ + Oxidized glutathione | cytosol | 1.6.4.2, 1.8.1.7 | PAl_S11_assembly.RAST.CDS.3914 or PAl_S11_assembly.RAST.CDS.3914_mRNA | -
glutathione gamma glutamylaminopeptidase | H2O + GSH <=> L-Glutamate + Cys-Gly | cytosol | 2.3.2.2, 3.4.19.13 | PAl_S11_assembly.RAST.CDS.3847 or PAl_S11_assembly.RAST.CDS.4601 | -
L-Glutamate:L-cysteine gamma-ligase (ADP-forming) | ATP + L-Glutamate + L-Cysteine => ADP + Phosphate + H+ + gamma-Glutamylcysteine | cytosol | 6.3.2.2 | PAl_S11_assembly.RAST.CDS.3411 or PAl_S11_assembly.RAST.CDS.3411_mRNA | -
L cysteinylglycine dipeptidase | H2O + Cys-Gly <=> Glycine + L-Cysteine | cytosol | 3.4.11.1, 3.4.11.2, 3.4.11.23 | (PAl_S11_assembly.RAST.CDS.2015 or PAl_S11_assembly.RAST.CDS.2015_mRNA) or (PAl_S11_assembly.RAST.CDS.3815 or PAl_S11_assembly.RAST.CDS.3815_mRNA) or (PAl_S11_assembly.RAST.CDS.7 or PAl_S11_assembly.RAST.CDS.7_mRNA) | -

Subsystem: Glutathione metabolism